Organism: Homo sapiens
Category: Metabolic

Steps
1. NADH + Dihydroxyacetone phosphate + Hydrogen Ion => NAD + Glycerol 3-phosphate; catalyst: Glycerol-3-phosphate dehydrogenase [NAD(+)], cytoplasmic (GPD1)
2. Isononadecanoyl-CoA + Glycerol 3-phosphate => Coenzyme A + LPA(i-19:0/0:0); catalyst: Glycerol-3-phosphate acyltransferase 1, mitochondrial (GPAM)
3. LPA(i-19:0/0:0) + Anteisopentacosanoyl-CoA => Coenzyme A + PA(i-19:0/a-25:0); catalyst: 1-acyl-sn-glycerol-3-phosphate acyltransferase alpha (AGPAT1)
4. PA(i-19:0/a-25:0) + Water => Phosphate + DG(i-19:0/a-25:0/0:0); catalyst: Phosphatidate phosphatase LPIN1 (LPIN1)
5. Isoeicosanoyl-CoA + DG(i-19:0/a-25:0/0:0) => Coenzyme A + TG(i-19:0/a-25:0/i-20:0); catalyst: Diacylglycerol O-acyltransferase 1 (DGAT1)

Linked pathways
Glycolysis via Dihydroxyacetone phosphate

Proteins
Glycerol-3-phosphate acyltransferase 1, mitochondrial (GPAM, Q9HCL2); Glycerol-3-phosphate dehydrogenase [NAD(+)], cytoplasmic (GPD1, P21695); 1-acyl-sn-glycerol-3-phosphate acyltransferase alpha (AGPAT1, Q99943); Diacylglycerol O-acyltransferase 1 (DGAT1, O75907); Phosphatidate phosphatase LPIN1 (LPIN1, Q14693)

Metabolites
Anteisopentacosanoyl-CoA; Coenzyme A; DG(i-19:0/a-25:0/0:0); Dihydroxyacetone phosphate; Glycerol 3-phosphate; Hydrogen Ion; Isoeicosanoyl-CoA; Isononadecanoyl-CoA; LPA(i-19:0/0:0); NAD; NADH; PA(i-19:0/a-25:0); Phosphate; TG(i-19:0/a-25:0/i-20:0); Water

Description
A triglyceride (TG, triacylglycerol, TAG, or triacylglyceride) is an ester derived from glycerol and three fatty acids. Triglycerides are the main constituents of body fat in humans and other animals, as well as vegetable fat. They are also present in the blood to enable the bidirectional transference of adipose fat and blood glucose from the liver, and are a major component of human skin oils. (Wikipedia) De novo biosynthesis of triglycerides is also known as the phosphatidic acid pathway, and it is mainly associated with the liver and adipose tissue. All membrane-localized enzymes are coloured dark green in the image. First, dihydroxyacetone phosphate (or glycerone phosphate) from glycolysis is used by the cytosolic enzyme glycerol-3-phosphate dehydrogenase [NAD(+)] to synthesize sn-glycerol 3-phosphate. Second, the mitochondrial outer membrane enzyme glycerol-3-phosphate acyltransferase esterifies an acyl-group to the sn-1 position of sn-glycerol 3-phosphate to form 1-acyl-sn-glycerol 3-phosphate (lysophosphatidic acid or LPA). The next three steps are localized to the endoplasmic reticulum membrane. The enzyme 1-acyl-sn-glycerol-3-phosphate acyltransferase converts LPA into phosphatidic acid (1,2-diacyl-sn-glycerol 3-phosphate) by esterifying an acyl-group to the sn-2 position of the glycerol backbone. Next, magnesium-dependent phosphatidate phosphatase catalyzes the conversion of phosphatidic acid into diacylglycerol. Last, the enzyme diacylglycerol O-acyltransferase synthesizes triacylglycerol from diacylglycerol and a fatty acyl-CoA.

References
PMID 18238778, PMID 21873652, PMID 16214399, PMID 8944226, PMID 24549054, PMID 7772607, PMID 14702039, PMID 17974005

Pathway: De Novo Triacylglycerol Biosynthesis TG(i-19:0/a-25:0/i-20:0) (SMP0039728, PW040632)